C_symbiosum (DriesClose/Validation-PaRMMoSaHN): PWY-8448
Organism: an organism or community that the file does not name
8 reactions and 1 gene.

1. D-Alanine:2-oxoglutarate aminotransferase, EC 2.6.1.21, 2.6.1.10
   2-Oxoglutarate + D-Alanine <-> Pyruvate + D-Glutamate  (cytosol)
   Genes: NOEMGP_19290

2. D-Phenylalanine:2-oxoglutarate aminotransferase, EC 2.6.1.21, 2.6.1.10
   2-Oxoglutarate + D-Phenylalanine <-> D-Glutamate + Phenylpyruvate  (cytosol)
   Genes: NOEMGP_19290

3. D-Aspartate:2-oxoglutarate aminotransferase, EC 2.6.1.21, 2.6.1.10
   4-Hydroxy-2-oxoglutarate + D-Aspartate <-> Oxaloacetate + 4-Hydroxy-L-glutamate  (cytosol)
   Genes: NOEMGP_19290

4. D-Ornithine:2-oxoglutarate aminotransferase, EC 2.6.1.21, 2.6.1.10
   D-Ornithine + 2-Oxo acid <-> H+ + 2-Oxo-5-aminovalerate + D-Amino acid  (cytosol)
   Genes: NOEMGP_19290

5. D-Arginine:2-oxoglutarate aminotransferase, EC 2.6.1.21, 2.6.1.10
   2-Oxo acid + D-Arginine <-> H+ + 2-Oxo-5-guanidinopentanoate + D-Amino acid  (cytosol)
   Genes: NOEMGP_19290

6. D-Lysine:2-oxocarboxylate aminotransferase, EC 2.6.1.21, 2.6.1.10
   D-Lysine + 2-Oxo acid <-> H+ + D-Amino acid + 2-Oxo-6-aminocaproate  (cytosol)
   Genes: NOEMGP_19290

7. D-Lysine:2-oxoglutarate aminotransferase, EC 2.6.1.21, 2.6.1.10
   2-Oxoglutarate + D-Lysine <-> L-Glutamate + 2-Oxo-6-aminocaproate  (cytosol)
   Genes: NOEMGP_19290

8. D-Alanine:2-oxoglutarate aminotransferase, EC 2.6.1.21, 2.6.1.10
   D-Alanine + Crosslinked peptideglycan <-> Murein  (cytosol)
   Genes: NOEMGP_19290